One subsystem of EMBL GEMs Coprococcus eutactus ATCC 27759, a genome-scale metabolic model of Coprococcus eutactus ATCC 27759: 4 reactions and 4 genes.
The model file names no subsystems; reactions are grouped by the subsystem or pathway that their identifiers have in BiGG, VMH, KEGG or MetaCyc, so a group may be only a fragment of its pathway.

- H2O + Cellobiose -> 2 D-Glucose in the cytosol. Beta-glucosidase (EC 3.2.1.74), encoded by NQ536_RS02820.
- ATP + H2O + Cellobiose -> ADP + D-Glucose 6-phosphate + D-Glucose + H+ in the cytosol. Beta-glucoside kinase, encoded by NQ536_RS05435.
- H2O + Maltose -> 2 D-Glucose in the cytosol. Alpha glucosidase (EC 3.2.1.20), encoded by NQ536_RS02015 or malQ.
- Maltose + Phosphate -> D-Glucose + Beta D Glucose 1 phosphate in the cytosol. Maltose phosphorylase (EC 2.4.1.8), no gene assigned.

Subsystem: Starch and sucrose metabolism